Transport in an organism or community that the file does not name
Subsystem of gapfilled_cpd00264_c0 (C-CoMP-STC/GEM-mit1002), a genome-scale metabolic model of an organism or community that the file does not name. It holds 74 reactions and 88 genes.
The model file names no subsystems; reactions are grouped by the subsystem or pathway that their identifiers have in BiGG, VMH, KEGG or MetaCyc, so a group may be only a fragment of its pathway.

1. Transport of dicarboxylates, extracellular (rxn05561_c0), EC 2.A.56.-.-
   H+ [extracellular] + Fumarate [extracellular] ⇌ H+ [cytosol] + Fumarate [cytosol]
   Genes: 2342

2. hydrogenase (ubiquinone-8: 2 protons) (periplasm) (rxn08734_c0), EC 1.18.99.1
   2 H+ [cytosol] + H2 [cytosol] + Ubiquinone-8 [cytosol] → 2 H+ [extracellular] + Ubiquinol-8 [cytosol]
   Genes: 3728 or 3503

3. Transport of succinate, extracellular (rxn05654_c0), EC 2.A.56.-.-
   Succinate [extracellular] + H+ [extracellular] ⇌ Succinate [cytosol] + H+ [cytosol]
   Genes: 2342

4. Lead (Pb+2) ABC transporter (rxn10344_c0)
   H2O [cytosol] + ATP [cytosol] + Pb [cytosol] → ADP [cytosol] + Phosphate [cytosol] + H+ [cytosol] + Pb [extracellular]
   Genes: 275 or 318

5. phosphate ABC transporter permease protein (rxn11268_c0)
   PPi [cytosol] + H+ [cytosol] → PPi [extracellular] + H+ [extracellular]
   Genes: 856

6. Na+/Proline-L symporter (rxn05221_c0)
   L-Proline [extracellular] + Na+ [extracellular] ⇌ L-Proline [cytosol] + Na+ [cytosol]
   Genes: 1236 or 1805

7. Cadmium-translocating P-type ATPase (rxn05516_c0), EC 3.6.3.3, 3.6.3.46, 3.A.3.-.-
   H2O [cytosol] + ATP [cytosol] + Cd2+ [cytosol] → ADP [cytosol] + Phosphate [cytosol] + H+ [cytosol] + Cd2+ [extracellular]
   Genes: 275 or 318

8. cadminum transport out via antiport (rxn05517_c0)
   H+ [extracellular] + K+ [extracellular] + Cd2+ [cytosol] ⇌ H+ [cytosol] + K+ [cytosol] + Cd2+ [extracellular]
   Genes: 1975 or 290 or 3714 or 1974

9. Cob(1)alamin transport via ABC system (periplasm) (rxn08192_c0), EC 3.6.3.33
   H2O [cytosol] + ATP [cytosol] + Cbl [extracellular] → ADP [cytosol] + Phosphate [cytosol] + H+ [cytosol] + Cbl [cytosol]
   Genes: 3039 or 1341

10. INSt2r (rxn05316_c0)
   H+ [extracellular] + Inosine [extracellular] ⇌ H+ [cytosol] + Inosine [cytosol]
   Genes: 1195

11. Na+/glutamate symport (rxn05298_c0)
   L-Glutamate [extracellular] + Na+ [extracellular] ⇌ L-Glutamate [cytosol] + Na+ [cytosol]
   Genes: 1479

12. GLUt2 (rxn05297_c0)
   L-Glutamate [extracellular] + H+ [extracellular] ⇌ L-Glutamate [cytosol] + H+ [cytosol]
   Genes: 1479 or 1634

13. Transport of cytidine, extracellular (rxn05198_c0)
   H+ [extracellular] + Cytidine [extracellular] ⇌ H+ [cytosol] + Cytidine [cytosol]
   Genes: 1195

14. calcium transport in/out via proton antiporter (rxn05514_c0), EC 2.A.19.-.-
   Ca2+ [cytosol] + H+ [extracellular] ⇌ Ca2+ [extracellular] + H+ [cytosol]
   Genes: 1329 or 813

15. NAD(P) transhydrogenase (periplasm) (rxn09295_c0), EC 1.6.1.1
   NADH [cytosol] + NADP [cytosol] + 2 H+ [extracellular] ⇌ NAD [cytosol] + NADPH [cytosol] + 2 H+ [cytosol]
   Genes: 3260 or 3788 or 3786 or 3787

16. Transport of thymidine, extracellular (rxn05200_c0)
   H+ [extracellular] + Thymidine [extracellular] ⇌ H+ [cytosol] + Thymidine [cytosol]
   Genes: 1195

17. transport of (r)-3-hydroxybutanoate [extraorganism-cytosol](passive) (rxn12405_c0)
   (R)-3-Hydroxybutanoate [extracellular] ⇌ (R)-3-Hydroxybutanoate [cytosol]
   Genes: 1398

18. Ammonia transport via diffusion (rxn05466_c0)
   NH3 [extracellular] ⇌ NH3 [cytosol]
   Genes: 400 or 1749

19. nickel transport via ABC system (rxn05174_c0), EC 3.6.3.24, 7.2.2.i
   H2O [cytosol] + ATP [cytosol] + Ni2+ [extracellular] → ADP [cytosol] + Phosphate [cytosol] + H+ [cytosol] + Ni2+ [cytosol]
   Genes: 2834 or 2836

20. potassium irreversible transport via proton symporter (rxn05595_c0), EC 2.A.37.-.-
   H+ [extracellular] + K+ [extracellular] ⇌ H+ [cytosol] + K+ [cytosol]
   Genes: 16 or 15

21. phosphate-transporting ATPase (rxn05145_c0), EC 3.6.3.27, 3.A.1.7.-, 7.3.2.1
   H2O [cytosol] + ATP [cytosol] + Phosphate [extracellular] → ADP [cytosol] + 2 Phosphate [cytosol] + H+ [cytosol]
   Genes: 732 or 852 or 854 or 1729 or 853

22. cytochrome oxidase bo3 (ubiquinol-8: 2.5 protons) (rxn10113_c0)
   0.5 O2 [cytosol] + 2.5 H+ [cytosol] + Ubiquinol-8 [cytosol] → H2O [cytosol] + 2.5 H+ [extracellular] + Ubiquinone-8 [cytosol]
   Genes: 1865 or 3805 or 3808 or (794 and 795) or 3806 or 3807 or ((3727 or 3504) and (3728 or 3503))

23. Transport of deoxyadenosine, extracellular (rxn05317_c0)
   H+ [extracellular] + Deoxyadenosine [extracellular] ⇌ H+ [cytosol] + Deoxyadenosine [cytosol]
   Genes: 1195

24. Uridine permease (rxn05199_c0)
   H+ [extracellular] + Uridine [extracellular] ⇌ H+ [cytosol] + Uridine [cytosol]
   Genes: 1195

25. Hexadecanoate transport via proton symport (rxn10162_c0)
   H+ [extracellular] + Palmitate [extracellular] ⇌ H+ [cytosol] + Palmitate [cytosol]
   Genes: 3769

26. Transport of deoxycytidine, extracellular (rxn05205_c0)
   H+ [extracellular] + Deoxycytidine [extracellular] ⇌ H+ [cytosol] + Deoxycytidine [cytosol]
   Genes: 3387

27. L-carnitine outward transport (H+ antiport) (rxn08262_c0)
   H+ [extracellular] + Carnitine [extracellular] ⇌ H+ [cytosol] + Carnitine [cytosol]
   Genes: 73

28. D-xylose transport in via proton symport (rxn05671_c0)
   H+ [extracellular] + Xylose [extracellular] ⇌ H+ [cytosol] + Xylose [cytosol]
   Genes: 3723

29. Aspartate-H+ symport (rxn05217_c0)
   L-Aspartate [extracellular] + H+ [extracellular] ⇌ L-Aspartate [cytosol] + H+ [cytosol]
   Genes: 1479 or 1634

30. L-alanine transport in via proton symport (rxn05496_c0)
   L-Alanine [extracellular] + H+ [extracellular] ⇌ L-Alanine [cytosol] + H+ [cytosol]
   Genes: 1441

31. Alanine-Sodium symporter (rxn05215_c0)
   L-Alanine [extracellular] + Na+ [extracellular] ⇌ L-Alanine [cytosol] + Na+ [cytosol]
   Genes: 1441

32. Xanthine ion-coupled transport (rxn05202_c0), EC 2.A.40.-.-
   H+ [extracellular] + XAN [extracellular] ⇌ H+ [cytosol] + XAN [cytosol]
   Genes: 1524

33. allantoin transport in via proton symport (rxn05682_c0)
   H+ [extracellular] + Allantoin [extracellular] ⇌ H+ [cytosol] + Allantoin [cytosol]
   Genes: 3348

34. Heme transport via ABC system (rxn05148_c0)
   H2O [cytosol] + ATP [cytosol] + Heme [extracellular] → ADP [cytosol] + Phosphate [cytosol] + Heme [cytosol] + H+ [cytosol]
   Genes: 939 or 937 or 938 or 936

35. D-alanine transport via proton symport (rxn05494_c0), EC 2.A.3.1.-
   H+ [extracellular] + D-Alanine [extracellular] ⇌ H+ [cytosol] + D-Alanine [cytosol]
   Genes: 1441

36. D-galactose transport in via proton symport (rxn05566_c0)
   H+ [extracellular] + Galactose [extracellular] ⇌ H+ [cytosol] + Galactose [cytosol]
   Genes: 3049

37. cytosine transport in via proton symport (rxn05527_c0)
   H+ [extracellular] + Cytosine [extracellular] ⇌ H+ [cytosol] + Cytosine [cytosol]
   Genes: 3348

38. glycine transport in via sodium symport (periplasm) (rxn08661_c0)
   Glycine [extracellular] + Na+ [extracellular] ⇌ Glycine [cytosol] + Na+ [cytosol]
   Genes: 2309

39. Thiamine transporter (rxn09657_c0)
   H+ [extracellular] + Thiamin [extracellular] ⇌ H+ [cytosol] + Thiamin [cytosol]
   Genes: 3348

40. acetoacetate transport via proton symport (rxn05484_c0)
   H+ [extracellular] + Acetoacetate [extracellular] ⇌ H+ [cytosol] + Acetoacetate [cytosol]
   Genes: 2470

41. Butyrate transport via proton symport, reversible (rxn05683_c0)
   H+ [extracellular] + Butyrate [extracellular] ⇌ H+ [cytosol] + Butyrate [cytosol]
   Genes: 2470

42. L-lactate reversible transport via proton symport (rxn05602_c0)
   H+ [extracellular] + L-Lactate [extracellular] ⇌ H+ [cytosol] + L-Lactate [cytosol]
   Genes: 2583

43. Inorganic phosphate transporter (rxn05312_c0), EC 2.A.20.-.-
   Phosphate [cytosol] + H+ [cytosol] → Phosphate [extracellular] + H+ [extracellular]
   Genes: 856

44. ZN2t4 (rxn05315_c0)
   Zn2+ [cytosol] + H+ [extracellular] + K+ [extracellular] ⇌ Zn2+ [extracellular] + H+ [cytosol] + K+ [cytosol]
   Genes: 1975 or 290 or 3714 or 1974

45. sulfate-transporting ATPase (rxn05153_c0), EC 3.6.3.25
   H2O [cytosol] + ATP [cytosol] + Sulfate [extracellular] → ADP [cytosol] + Phosphate [cytosol] + Sulfate [cytosol] + H+ [cytosol]
   Genes: 1842

46. sulfate transport in via proton symport (rxn05651_c0), EC 2.A.53.-.-
   Sulfate [extracellular] + H+ [extracellular] ⇌ Sulfate [cytosol] + H+ [cytosol]
   Genes: 678

47. Proton sodium antiport (rxn05209_c0)
   H+ [cytosol] + Na+ [extracellular] ⇌ H+ [extracellular] + Na+ [cytosol]
   Genes: 3048 or 2494 or ((72 or 3718 or 1947) and 522) or 522 or 504 or 1329 or 813 or 379

48. Nitrate reductase (Menaquinol-8) (periplasm) (rxn09003_c0)
   2 H+ [cytosol] + Nitrate [cytosol] + Menaquinol 8 [cytosol] ⇌ H2O [cytosol] + 2 H+ [extracellular] + Nitrite [cytosol] + Menaquinone 8 [cytosol]
   Genes: 681 or 679

49. Nitrate reductase cytochrome-c type (2 protons translocated) (rxn14427_c0)
   3 H+ [extracellular] + Nitrate [cytosol] + Cytochrome-C-red [cytosol] ⇌ H2O [cytosol] + Nitrite [cytosol] + Cytochrome-C-ox [cytosol]
   Genes: 680 or 681 or 679

50. Glycine betaine transport via proton symport, reversible (rxn05579_c0), EC 2.A.1.6.-
   H+ [extracellular] + BET [extracellular] ⇌ H+ [cytosol] + BET [cytosol]
   Genes: 73

51. Tetradecanoate transport via proton symport (rxn10163_c0)
   H+ [extracellular] + Myristic acid [extracellular] ⇌ H+ [cytosol] + Myristic acid [cytosol]
   Genes: 3769

52. manganese transport in via proton symport (rxn05618_c0), EC 2.A.55.-.-
   Mn2+ [extracellular] + H+ [extracellular] → Mn2+ [cytosol] + H+ [cytosol]
   Genes: 3070

53. Guanosine ion-coupled transport (rxn05204_c0)
   H+ [extracellular] + Guanosine [extracellular] ⇌ H+ [cytosol] + Guanosine [cytosol]
   Genes: 1195

54. Nitrate reductase (Ubiquinol-8) (periplasm) (rxn09001_c0), EC 1.7.99.4
   2 H+ [cytosol] + Nitrate [cytosol] + Ubiquinol-8 [cytosol] → H2O [cytosol] + 2 H+ [extracellular] + Nitrite [cytosol] + Ubiquinone-8 [cytosol]
   Genes: 681

55. Mercury (Hg+2) ABC transporter (periplasm) (rxn08715_c0)
   H2O [cytosol] + ATP [cytosol] + Hg2+ [cytosol] → ADP [cytosol] + Phosphate [cytosol] + H+ [cytosol] + Hg2+ [extracellular]
   Genes: 275 or 318

56. D-glucose transport via PEP:Pyr PTS (rxn05226_c0)
   D-Glucose [extracellular] + Phosphoenolpyruvate [cytosol] ⇌ Pyruvate [cytosol] + D-glucose-6-phosphate [cytosol]
   Genes: 803

57. phosphate transport in/out via three Na+ symporter (rxn05313_c0), EC 2.A.58.-.-
   Phosphate [extracellular] + 3 Na+ [extracellular] ⇌ Phosphate [cytosol] + 3 Na+ [cytosol]
   Genes: 3406 or 3165

58. cytochrome oxidase bd (menaquinol-8: 2 protons) (periplasm) (rxn08287_c0)
   0.5 O2 [cytosol] + 2 H+ [cytosol] + Menaquinol 8 [cytosol] → H2O [cytosol] + 2 H+ [extracellular] + Menaquinone 8 [cytosol]
   Genes: 3728 or 3503 or 795 or 3808 or 3806 or 794 or 3727 or 3504 or 1865 or 3805 or 3807

59. cytochrome-c oxidase (H+/e- = 2) (rxn10043_c0), EC 1.9.3.1
   0.5 O2 [cytosol] + 6 H+ [cytosol] + 2 Cytochrome c2+ [cytosol] → H2O [cytosol] + 4 H+ [extracellular] + 2 Cytochrome c3+ [cytosol]
   Genes: (4028 or 3913) and (4027 or 3914) and (3911 or 4028)

60. Vitamin ABC transport (rxn05187_c0)
   H2O [cytosol] + ATP [cytosol] + Vitamin B12 [extracellular] → ADP [cytosol] + Phosphate [cytosol] + H+ [cytosol] + Vitamin B12 [cytosol]
   Genes: 3039 or 1341

61. choline transport via proton symport (periplasm) (rxn08213_c0)
   H+ [extracellular] + Choline [extracellular] ⇌ H+ [cytosol] + Choline [cytosol]
   Genes: 73 or 3219

62. Uracil permease (rxn05197_c0), EC 2.A.40.-.-
   H+ [extracellular] + Uracil [extracellular] ⇌ H+ [cytosol] + Uracil [cytosol]
   Genes: 3348

63. Octadecanoate transport via proton symport (rxn10161_c0)
   H+ [extracellular] + ocdca [extracellular] ⇌ H+ [cytosol] + ocdca [cytosol]
   Genes: 3769

64. Potassium uptake (rxn05206_c0), EC 1.A.1.-.-
   K+ [extracellular] ⇌ K+ [cytosol]
   Genes: 1534 or 3234 or 2407 or 1692 or 3632

65. adenine transport in via proton symport (rxn05491_c0)
   H+ [extracellular] + Adenine [extracellular] ⇌ H+ [cytosol] + Adenine [cytosol]
   Genes: 1195

66. Adenosylcobalamin transport via ABC system (periplasm) (rxn08070_c0), EC 3.6.3.33
   H2O [cytosol] + ATP [cytosol] + Calomide [extracellular] → ADP [cytosol] + Phosphate [cytosol] + H+ [cytosol] + Calomide [cytosol]
   Genes: 1341 or 3039

67. H2Ot5 (rxn05319_c0)
   H2O [cytosol] → H2O [extracellular]

68. Mg2+-importing ATPase (rxn08924_c0), EC 3.6.3.2, 7.2.2.m
   H2O [cytosol] + ATP [cytosol] + Mg [extracellular] → ADP [cytosol] + Phosphate [cytosol] + H+ [cytosol] + Mg [cytosol]

69. ATP phosphohydrolase (ferric-ion-transporting) (rxn05195_c0), EC 3.6.3.30, 7.2.2.e
   H2O [cytosol] + ATP [cytosol] + fe3 [extracellular] → ADP [cytosol] + Phosphate [cytosol] + H+ [cytosol] + fe3 [cytosol]

70. O2 transport via diffusion (rxn05468_c0)
   O2 [extracellular] ⇌ O2 [cytosol]

71. Methanol diffusion (rxn10570_c0)
   Methanol [extracellular] ⇌ Methanol [cytosol]

72. CO2 transporter via diffusion (rxn05467_c0)
   CO2 [extracellular] ⇌ CO2 [cytosol]

73. Copper transport via ABC system (rxn10481_c0)
   H2O [cytosol] + ATP [cytosol] + Cu2+ [extracellular] → ADP [cytosol] + Phosphate [cytosol] + Cu2+ [cytosol] + H+ [cytosol]
   Genes: 2054 or 275 or 318

74. Copper-transporting ATPase (rxn05528_c0), EC 3.6.3.-, 3.6.3.4, 3.A.3.-.-
   H2O [cytosol] + ATP [cytosol] + Cu2+ [cytosol] → ADP [cytosol] + Phosphate [cytosol] + Cu2+ [extracellular] + H+ [cytosol]
   Genes: 2054 or 275 or 318